AGORA2 Helicobacter pylori UM066: Methionine and cysteine metabolism
Organism: Helicobacter pylori UM066
10 reactions and 9 genes.
Reactions are grouped by the subsystem they have in other AGORA2 strains.

- 3-mercaptopyruvate + Sulfite -> Pyruvate + thiosulfate(2-) in the cytoplasm. 3-Mercaptopyruvate:Cyanide Sulfurtransferase (EC 2.8.1.2), encoded by OW489_RS00610 [WP_001155622.1] or N201_RS17170.
- hydrogen cyanide + 3-mercaptopyruvate -> H+ + Pyruvate + thiocyanate in the cytoplasm. 3-Mercaptopyruvate Sulfurtransferase (EC 2.8.1.2), encoded by N201_RS17170 or OW489_RS00610 [WP_001155622.1].
- L-Methionine Sulfoxide + Reduced thioredoxin <-> H2O + L-methionine + Oxidized thioredoxin in the cytoplasm. L-methionine-S-oxide reductase, reversible (EC 1.8.4.13, 1.8.4.14), encoded by N201_RS09425.
- ATP + H2O + L-methionine -> S-Adenosyl-L-methionine + phosphate + Diphosphate in the cytoplasm. Methionine Adenosyltransferase (EC 2.5.1.6), encoded by N201_RS09285.
- S-Ribosyl-L-homocysteine -> 4,5-dihydroxy-2,3-pentanedione + L-homocysteine in the cytoplasm. S-ribosylhomocysteine cleavage enzyme (EC 4.4.1.21), encoded by N201_RS14655.
- L-homocysteine + L-serine -> L-cystathionine + H2O in the cytoplasm. Cystathionine Beta-Synthase (EC 4.2.1.22), encoded by N201_RS14645 or N201_RS14645.
- L-cystathionine + H2O -> 2-Oxobutanoate + L-cysteine + Ammonium in the cytoplasm. Cystathionine G-Lyase (EC 4.4.1.1), encoded by N201_RS14650.
- L-cysteine + H2O -> Hydrogen sulfide + Ammonium + Pyruvate in the cytoplasm. Cysteine Desulfhydrase (EC 4.4.1.1), encoded by N201_RS14650.
- Acetyl-CoA + L-serine -> O-Acetyl-L-serine + CoA in the cytoplasm. Serine acetyltransferase (EC 2.3.1.30), encoded by N201_RS12905.
- L-serine -> Ammonium + Pyruvate in the cytoplasm. L-Serine Ammonia-Lyase Ec:4.3.1.17, encoded by N201_RS14525 and N201_RS14525.